Proline, 4-hydroxyproline uptake and utilization in Rhodopseudomonas palustris CGA009
Subsystem of Rhodopseudomonas_palustris_CGA009_SEED_model (yw595/SEED), a genome-scale metabolic model of Rhodopseudomonas palustris CGA009. It holds 3 reactions and 1 gene.

- H2O + NAD + L-Glutamate5-semialdehyde <-> NADH + L-Glutamate + 2 H+ in the cytosol. L-Glutamate 5-semialdehyde:NAD+ oxidoreductase (EC 1.5.1.12), encoded by peg.1570.
- FAD + L-Proline <-> FADH2 + 1-Pyrroline-5-carboxylate in the cytosol. Proline dehydrogenase (EC 1.5.99.8), encoded by peg.1570.
- FAD + trans-4-Hydroxy-L-proline <-> FADH2 + 3-Hydroxy-L-1-pyrroline-5-carboxylate in the cytosol. trans-4-Hydroxy-L-proline:NAD+ oxidoreductase (EC 1.5.1.12), encoded by peg.1570.